A KEGG organism pathway
Organism: Bacillus pseudomycoides 219298 (Prokaryotes > Bacteria > Bacilli > Bacillus) (part 5 of 8)
Genes are placed on KEGG's reference pathway by orthology. The organism may not use every step.

Reaction sequence 70:
2) Nitrite <=> Ammonia. Ammonia + 2 H2O + 6 Oxidized ferredoxin <=> Nitrite + 6 Reduced ferredoxin + 6 H+ (R00790, EC 1.7.7.1). Catalysed by ferredoxin-nitrite reductase: DJ92_4074. Alternatively: Ammonia + 3 NAD+ + 2 H2O <=> Nitrite + 3 NADH + 3 H+ (R00787, EC 1.7.1.4). Catalysed by nitrite reductase [NAD(P)H] small subunit: nirD (DJ92_2806); nitrite reductase [NAD(P)H] large subunit: nirB (DJ92_2807). Alternatively: Ammonia + 3 NADP+ + 2 H2O <=> Nitrite + 3 NADPH + 3 H+ (R00789, EC 1.7.1.4). Catalysed by nitrite reductase [NAD(P)H] small subunit: nirD; nitrite reductase [NAD(P)H] large subunit: nirB.

Reaction sequence 71 (genes listed for only part of it):
1) AMP <=> IMP. Reaction R00181. No gene is listed for this step.
2) IMP <=> Inosine. IMP + H2O <=> Inosine + Orthophosphate (R01126, EC 3.1.3.5). Catalysed by 5'-nucleotidase: DJ92_1196, DJ92_2071, DJ92_4092.
3) From the substrate of step 1: AMP <=> Adenosine. AMP + H2O <=> Adenosine + Orthophosphate (R00183, EC 3.1.3.5). Catalysed by 5'-nucleotidase: DJ92_1196, DJ92_2071, DJ92_4092.
4) Adenosine <=> Inosine. Adenosine + H2O <=> Inosine + Ammonia (R01560, EC 3.5.4.4). Catalysed by purine-nucleoside/S-methyl-5'-thioadenosine phosphorylase / adenosine deaminase: DJ92_992.
5) Inosine <=> Hypoxanthine. Inosine + Orthophosphate <=> Hypoxanthine + alpha-D-Ribose 1-phosphate (R01863, EC 2.4.2.1). Catalysed by purine-nucleoside phosphorylase: DJ92_1181; purine-nucleoside phosphorylase: deoD (DJ92_4111); purine-nucleoside/S-methyl-5'-thioadenosine phosphorylase / adenosine deaminase: DJ92_992.
6) Hypoxanthine <=> Xanthine. Reaction R01768 or R01769. No gene is listed for this step.
7) Xanthine <=> Urate. Reaction R02103 or R02107. No gene is listed for this step.

Reaction sequence 72:
1) Chorismate <=> Prephenate (R01715, EC 5.4.99.5). Catalysed by chorismate mutase: aroH (DJ92_4167); 3-deoxy-7-phosphoheptulonate synthase / chorismate mutase: aroA.
2) Prephenate <=> Phenylpyruvate. Prephenate <=> Phenylpyruvate + H2O + CO2 (R01373, EC 4.2.1.51). Catalysed by prephenate dehydratase: DJ92_1532.
3) Phenylpyruvate <=> L-Phenylalanine. L-Phenylalanine + 2-Oxoglutarate <=> Phenylpyruvate + L-Glutamate (R00694, EC 2.6.1.1, 2.6.1.9). Catalysed by aspartate aminotransferase: DJ92_4195; histidinol-phosphate aminotransferase: hisC.

Reaction sequence 73 (genes listed for only part of it):
1) L-Glutamate <=> 4-Aminobutanoate. Reaction R00261. No gene is listed for this step.
2) 4-Aminobutanoate <=> Succinate semialdehyde. 4-Aminobutanoate + 2-Oxoglutarate <=> Succinate semialdehyde + L-Glutamate (R01648, EC 2.6.1.19). Catalysed by 4-aminobutyrate aminotransferase / (S)-3-amino-2-methylpropionate transaminase / 5-aminovalerate transaminase: gabT.
3) Succinate semialdehyde <=> Succinate. Succinate semialdehyde + NAD+ + H2O <=> Succinate + NADH + H+ (R00713, EC 1.2.1.16). Catalysed by succinate-semialdehyde dehydrogenase / glutarate-semialdehyde dehydrogenase: DJ92_2953. Alternatively: Succinate semialdehyde + NADP+ + H2O <=> Succinate + NADPH + H+ (R00714, EC 1.2.1.16, 1.2.1.79). Catalysed by succinate-semialdehyde dehydrogenase / glutarate-semialdehyde dehydrogenase: DJ92_2953.

Reaction sequence 74 (genes listed for only part of it):
1) L-Methionine <=> S-Adenosyl-L-methionine. Reaction R00177 (metK), as in step 1 of reaction sequence 7.
2) S-Adenosyl-L-methionine <=> S-Adenosyl-L-homocysteine. S-Adenosyl-L-methionine + DNA cytosine <=> S-Adenosyl-L-homocysteine + 5-Methylcytosine in DNA (R04858, EC 2.1.1.37). Catalysed by DNA (cytosine-5)-methyltransferase 1: dcm (DJ92_3498).
3) S-Adenosyl-L-homocysteine <=> L-Homocysteine. S-Adenosyl-L-homocysteine + H2O <=> Adenosine + L-Homocysteine (R00192, EC 3.13.2.1). Catalysed by adenosylhomocysteinase: ahcY (DJ92_5814).
4) L-Serine + L-Homocysteine <=> L-Cystathionine. Reaction R01290. No gene is listed for this step.

Reaction sequence 75 (genes listed for only part of it):
1) Pyruvate <=> (R)-2-Methylmalate. Reaction R07399. No gene is listed for this step.
2) (R)-2-Methylmalate <=> 2-Methylmaleate. (R)-2-Methylmalate <=> 2-Methylmaleate + H2O (R03896, EC 4.2.1.35). Catalysed by 3-isopropylmalate/(R)-2-methylmalate dehydratase large subunit: leuC; 3-isopropylmalate/(R)-2-methylmalate dehydratase small subunit: leuD.
3) 2-Methylmaleate <=> D-erythro-3-Methylmalate. 2-Methylmaleate + H2O <=> D-erythro-3-Methylmalate (R03898, EC 4.2.1.35). Catalysed by 3-isopropylmalate/(R)-2-methylmalate dehydratase large subunit: leuC; 3-isopropylmalate/(R)-2-methylmalate dehydratase small subunit: leuD.
4) D-erythro-3-Methylmalate <=> 2-Oxobutanoate. 2-Oxobutanoate + CO2 + NADH + H+ <=> D-erythro-3-Methylmalate + NAD+ (R00994, EC 1.1.1.85). Catalysed by 3-isopropylmalate dehydrogenase: leuB.

Reaction sequence 76 (genes listed for only part of it):
1) 3-Phospho-D-glycerate <=> 3-Phosphonooxypyruvate. 3-Phospho-D-glycerate + NAD+ <=> 3-Phosphonooxypyruvate + NADH + H+ (R01513, EC 1.1.1.95). Catalysed by D-3-phosphoglycerate dehydrogenase / 2-oxoglutarate reductase: DJ92_176.
2) 3-Phosphonooxypyruvate <=> O-Phospho-L-serine. O-Phospho-L-serine + 2-Oxoglutarate <=> 3-Phosphonooxypyruvate + L-Glutamate (R04173, EC 2.6.1.52). Catalysed by phosphoserine aminotransferase: serC (DJ92_177).
3) O-Phospho-L-serine <=> L-Serine. Reaction R00582. No gene is listed for this step.

Reaction sequence 77 (genes listed for only part of it):
1) Triacylglycerol <=> 1,2-Diacyl-sn-glycerol. Triacylglycerol + H2O <=> 1,2-Diacyl-sn-glycerol + Fatty acid (R02250, EC 3.1.1.3). Catalysed by triacylglycerol lipase: DJ92_1947, DJ92_5204.
2) 1,2-Diacyl-sn-glycerol <=> 1-Acylglycerol. 1,2-Diacyl-sn-glycerol + H2O <=> 1-Acylglycerol + Fatty acid (R02687, EC 3.1.1.3). Catalysed by triacylglycerol lipase: DJ92_1947, DJ92_5204.
3) 1-Acylglycerol <=> Glycerol. Reaction R01351. No gene is listed for this step.

Reaction sequence 78:
1) Starch <=> D-Glucose 1-phosphate. Starch + Orthophosphate <=> Amylose + D-Glucose 1-phosphate (R02111, EC 2.4.1.1). Catalysed by glycogen phosphorylase: glgP (DJ92_1949); pullulanase: pulA (DJ92_1795), pulA (DJ92_207).
2) D-Glucose 1-phosphate <=> D-Glucose 6-phosphate (R08639, EC 5.4.2.2). Catalysed by phosphoglucomutase: pgcA (DJ92_2007).

Reaction sequence 79 (genes listed for only part of it):
1) GMP <=> Guanosine. GMP + H2O <=> Guanosine + Orthophosphate (R01227, EC 3.1.3.5). Catalysed by 5'-nucleotidase: DJ92_1196, DJ92_2071, DJ92_4092.
2) Guanosine <=> Guanine. Guanosine + Orthophosphate <=> Guanine + alpha-D-Ribose 1-phosphate (R02147, EC 2.4.2.1). Catalysed by purine-nucleoside phosphorylase: DJ92_1181; purine-nucleoside phosphorylase: deoD; purine-nucleoside/S-methyl-5'-thioadenosine phosphorylase / adenosine deaminase: DJ92_992.
3) Guanine <=> Xanthine. Reaction R01676. No gene is listed for this step.
4) Xanthine <=> Urate. Reaction R02103 or R02107. No gene is listed for this step.

Reaction sequence 80 (genes listed for only part of it):
1) D-Glucose 1-phosphate <=> CDP-glucose. CTP + D-Glucose 1-phosphate <=> Diphosphate + CDP-glucose (R00956, EC 2.7.7.33). Catalysed by glucose-1-phosphate cytidylyltransferase: DJ92_4409.
2) CDP-glucose <=> CDP-4-dehydro-6-deoxy-D-glucose. CDP-glucose <=> CDP-4-dehydro-6-deoxy-D-glucose + H2O (R02426, EC 4.2.1.45). Catalysed by CDP-glucose 4,6-dehydratase: rfbG (DJ92_4412).
3) CDP-4-dehydro-6-deoxy-D-glucose <=> CDP-4-dehydro-3,6-dideoxy-D-glucose. Reaction R03391 or R03392. No gene is listed for this step.
4) CDP-4-dehydro-3,6-dideoxy-D-glucose <=> CDP-abequose. Reaction R08711. No gene is listed for this step.

Reaction sequence 81 (genes listed for only part of it):
1) D-Mannose <=> D-Mannose 6-phosphate. Reaction R01326. No gene is listed for this step.
2) D-Mannose 6-phosphate <=> D-Mannose 1-phosphate (R01818, EC 5.4.2.8). Catalysed by mannose-1-phosphate guanylyltransferase / phosphomannomutase: DJ92_1371.
3) D-Mannose 1-phosphate <=> GDP-mannose. GTP + D-Mannose 1-phosphate <=> Diphosphate + GDP-mannose (R00885, EC 2.7.7.13). Catalysed by mannose-1-phosphate guanylyltransferase / phosphomannomutase: DJ92_1371.

Further reactions:
* (25R)-3alpha,7alpha,12alpha-Trihydroxy-5beta-cholestan-26-oyl-CoA <=> (25S)-3alpha,7alpha,12alpha-Trihydroxy-5beta-cholestan-26-oyl-CoA (R08734, EC 5.1.99.4). Catalysed by alpha-methylacyl-CoA racemase: DJ92_1788.
* (25R)-3alpha,7alpha-Dihydroxy-5beta-cholestanoyl-CoA <=> (25S)-3alpha,7alpha-Dihydroxy-5beta-cholestanoyl-CoA (R08739, EC 5.1.99.4). Catalysed by alpha-methylacyl-CoA racemase: DJ92_1788.
* (S)-Methylmalonyl-CoA <=> (R)-Methylmalonyl-CoA. (R)-Methylmalonyl-CoA <=> (S)-Methylmalonyl-CoA (R02765, EC 5.1.99.1). Catalysed by methylmalonyl-CoA/ethylmalonyl-CoA epimerase: DJ92_4479.
* 7,9,12-Octaketide intermediate 3 <=> Octaketide bicyclic intermediate. 7,9,12-Octaketide intermediate 3 <=> Octaketide bicyclic intermediate + H2O (R09305, EC 4.-.-.-). Catalysed by cyclase: DJ92_4955.
* 3-Oxo-OPC8-CoA <=> OPC6-CoA. OPC6-CoA + Acetyl-CoA <=> CoA + 3-Oxo-OPC8-CoA (R07891, EC 2.3.1.16). Catalysed by acetyl-CoA acyltransferase: DJ92_1786, DJ92_2101.
* 3-Oxo-OPC6-CoA <=> OPC4-CoA. OPC4-CoA + Acetyl-CoA <=> CoA + 3-Oxo-OPC6-CoA (R07895, EC 2.3.1.16). Catalysed by acetyl-CoA acyltransferase: DJ92_1786, DJ92_2101.
* 3-Oxo-OPC4-CoA <=> (+)-7-Isojasmonic acid CoA. (+)-7-Isojasmonic acid CoA + Acetyl-CoA <=> CoA + 3-Oxo-OPC4-CoA (R07899, EC 2.3.1.16). Catalysed by acetyl-CoA acyltransferase: DJ92_1786, DJ92_2101.
* Pyruvate <=> Oxaloacetate. ATP + Pyruvate + HCO3- <=> ADP + Orthophosphate + Oxaloacetate (R00344, EC 6.4.1.1). Catalysed by pyruvate carboxylase: pyc (DJ92_1039).
* Acetoacetyl-CoA <=> (R)-3-Hydroxybutanoyl-CoA. (R)-3-Hydroxybutanoyl-CoA + NADP+ <=> Acetoacetyl-CoA + NADPH + H+ (R01977, EC 1.1.1.36). Catalysed by acetoacetyl-CoA reductase: phbB (DJ92_3963).
* (R)-3-Hydroxybutanoyl-CoA <=> Crotonoyl-CoA. (R)-3-Hydroxybutanoyl-CoA <=> Crotonoyl-CoA + H2O (R03027, EC 4.2.1.55). Catalysed by 3-hydroxybutyryl-CoA dehydratase: DJ92_365, DJ92_3959.
* (2S)-Ethylmalonyl-CoA <=> (2R)-Ethylmalonyl-CoA (R09979, EC 5.1.99.1). Catalysed by methylmalonyl-CoA/ethylmalonyl-CoA epimerase: DJ92_4479.
* 2-Oxoglutarate <=> L-Glutamate. L-Glutamate + NADP+ + H2O <=> 2-Oxoglutarate + Ammonia + NADPH + H+ (R00248, EC 1.4.1.13). Catalysed by glutamate synthase (NADPH) large chain: DJ92_3105.
* D-Erythrose 4-phosphate + Glycerone phosphate <=> Sedoheptulose 1,7-bisphosphate. Sedoheptulose 1,7-bisphosphate <=> Glycerone phosphate + D-Erythrose 4-phosphate (R01829, EC 4.1.2.13). Catalysed by fructose-bisphosphate aldolase, class II: fba.
* (5S,6S)-6-Amino-5-hydroxycyclohexa-1,3-diene-1-carboxylate <=> (1R,6S)-6-Amino-5-oxocyclohex-2-ene-1-carboxylate (R09707, EC 5.3.3.17). Catalysed by trans-2,3-dihydro-3-hydroxyanthranilate isomerase: DJ92_349.
* L-Lysine <=> D-Lysine (R00460, EC 5.1.1.10). Catalysed by amino-acid racemase: DJ92_1847, DJ92_4786.
* Hydroxypyruvate <=> D-Glycerate. D-Glycerate + NAD+ <=> Hydroxypyruvate + NADH + H+ (R01388, EC 1.1.1.81). Catalysed by glyoxylate/hydroxypyruvate/2-ketogluconate reductase: DJ92_1991.
* D-Glycerate <=> 2-Phospho-D-glycerate. D-Glycerate + ATP <=> 2-Phospho-D-glycerate + ADP (R08572, EC 2.7.1.165). Catalysed by glycerate 2-kinase: DJ92_2774.
* 2-Phosphoglycolate <=> Glycolate. 2-Phosphoglycolate + H2O <=> Glycolate + Orthophosphate (R01334, EC 3.1.3.18). Catalysed by phosphoglycolate phosphatase: DJ92_1464, DJ92_2949, DJ92_4782, DJ92_4794, DJ92_5229.
* Glycolate + Oxygen <=> Glyoxylate + Hydrogen peroxide (R00475, EC 1.1.3.15). Catalysed by glycolate dehydrogenase FAD-linked subunit: glcD (DJ92_3944); glycolate dehydrogenase iron-sulfur subunit: DJ92_3943.
* Hydroxypyruvate <=> D-Glycerate. D-Glycerate + NADP+ <=> Hydroxypyruvate + NADPH + H+ (R01392, EC 1.1.1.79, 1.1.1.81). Catalysed by glyoxylate/hydroxypyruvate/2-ketogluconate reductase: DJ92_1991.
* Uridine <=> alpha-D-Ribose 1-phosphate. Uridine + Orthophosphate <=> Uracil + alpha-D-Ribose 1-phosphate (R01876, EC 2.4.2.2). Catalysed by pyrimidine-nucleoside phosphorylase: pdp (DJ92_1180), pdp (DJ92_4447).
* D-Ribulose 1-phosphate <=> Glycerone phosphate. D-Ribulose 1-phosphate <=> Glycerone phosphate + Glycolaldehyde (R12696, EC 4.1.2.17). Catalysed by L-fuculose-phosphate aldolase: DJ92_2971.
* 2-Methoxy-6-all-trans-polyprenyl-1,4-benzoquinol <=> 5-Methoxy-2-methyl-3-(all-trans-polyprenyl)benzene-1,4-diol. S-Adenosyl-L-methionine + 2-Methoxy-6-all-trans-polyprenyl-1,4-benzoquinol <=> S-Adenosyl-L-homocysteine + 5-Methoxy-2-methyl-3-(all-trans-polyprenyl)benzene-1,4-diol (R09737, EC 2.1.1.201). Catalysed by demethylmenaquinone methyltransferase / 2-methoxy-6-polyprenyl-1,4-benzoquinol methylase: menG.
* Cob(II)yrinate a,c diamide <=> Adenosyl cobyrinate a,c diamide. 2 ATP + 2 Cob(II)yrinate a,c diamide + [Reduced NADPH---hemoprotein reductase] <=> 2 Triphosphate + 2 Adenosyl cobyrinate a,c diamide + [Oxidized NADPH---hemoprotein reductase] (R12184, EC 2.5.1.17). Catalysed by cob(I)alamin adenosyltransferase: yvqK (DJ92_4126).
* (3S)-3-Hydroxyadipyl-CoA <=> 3-Oxoadipyl-CoA. (3S)-3-Hydroxyadipyl-CoA + NAD+ <=> 3-Oxoadipyl-CoA + NADH + H+ (R06941, EC 1.1.1.157). Catalysed by 3-hydroxybutyryl-CoA dehydrogenase: DJ92_1787, DJ92_2437.
* 3-Oxoadipyl-CoA <=> Succinyl-CoA. Succinyl-CoA + Acetyl-CoA <=> CoA + 3-Oxoadipyl-CoA (R00829, EC 2.3.1.16). Catalysed by acetyl-CoA acyltransferase: DJ92_1786, DJ92_2101.
* 3,4-Dihydroxy-L-phenylalanine <=> 4,5-seco-Dopa. 3,4-Dihydroxy-L-phenylalanine + Oxygen <=> 4,5-seco-Dopa (R08836, EC 1.13.11.-). Catalysed by 4,5-DOPA dioxygenase extradiol: DJ92_4418.
* Oxaloacetate <=> L-Aspartate. L-Aspartate + 2-Oxoglutarate <=> Oxaloacetate + L-Glutamate (R00355, EC 2.6.1.1). Catalysed by aspartate aminotransferase: DJ92_4195.
* Glycine <=> 5-Aminolevulinate. Succinyl-CoA + Glycine <=> 5-Aminolevulinate + CoA + CO2 (R00830, EC 2.3.1.37). Catalysed by 5-aminolevulinate synthase: hemA (DJ92_5566).
* N-Acetyl-L-citrulline <=> L-Citrulline. N-Acetyl-L-citrulline + H2O <=> Acetate + L-Citrulline (R09107, EC 3.5.1.16). Catalysed by acetylornithine deacetylase: DJ92_4849.
* Anthraniloyl-CoA <=> 2-Methylquinolin-4-ol. Anthraniloyl-CoA + 2 Malonyl-CoA <=> 2-Methylquinolin-4-ol + 3 CO2 + 3 CoA (R12049, EC 2.3.1.-). Catalysed by acyl carrier protein: acpP (DJ92_937).
* Indoleglycerol phosphate <=> Indole. Indoleglycerol phosphate <=> Indole + D-Glyceraldehyde 3-phosphate (R02340, EC 4.2.1.20). Catalysed by tryptophan synthase alpha chain: trpA; tryptophan synthase beta chain: trpB.
* 2,3,4,5-Tetrahydrodipicolinate <=> LL-2,6-Diaminoheptanedioate. LL-2,6-Diaminoheptanedioate + 2-Oxoglutarate <=> 2,3,4,5-Tetrahydrodipicolinate + L-Glutamate + H2O (R07613, EC 2.6.1.83). Catalysed by LL-diaminopimelate aminotransferase: DJ92_5367, DJ92_5806.
* Acetate <=> Acetyl-CoA. ATP + Acetate + CoA <=> AMP + Diphosphate + Acetyl-CoA (R00235, EC 6.2.1.1). Catalysed by acetyl-CoA synthetase: DJ92_1738, DJ92_1757, DJ92_5093.
* 5,10-Methylenetetrahydrofolate <=> 5-Methyltetrahydrofolate. 5-Methyltetrahydrofolate + NAD+ <=> 5,10-Methylenetetrahydrofolate + NADH + H+ (R07168, EC 1.5.1.54). Catalysed by methionine synthase / methylenetetrahydrofolate reductase (NADH): DJ92_1359.
* 2-Oxo-3-hydroxy-4-phosphobutanoate <=> O-Phospho-4-hydroxy-L-threonine. O-Phospho-4-hydroxy-L-threonine + 2-Oxoglutarate <=> 2-Oxo-3-hydroxy-4-phosphobutanoate + L-Glutamate (R05085, EC 2.6.1.52). Catalysed by phosphoserine aminotransferase: serC.
* L-4-Hydroxyphenylglycine + L-Arginine + L-Serine <=> Nocardicin G. 5 ATP + 3 L-4-Hydroxyphenylglycine + L-Arginine + L-Serine + H2O <=> 5 AMP + 5 Diphosphate + Nocardicin G + L-4-Hydroxyphenylglycyl-L-arginine (R10880). Catalysed by MbtH protein: mbtH (DJ92_4948).
* D-Glyceraldehyde 3-phosphate <=> 3-Phospho-D-glycerate. D-Glyceraldehyde 3-phosphate + NADP+ + H2O <=> 3-Phospho-D-glycerate + NADPH + H+ (R01058, EC 1.2.1.9). Catalysed by glyceraldehyde-3-phosphate dehydrogenase (NADP+): gapN (DJ92_3433), gapN (DJ92_5482).
* Cadaverine <=> 5-Aminopentanal. Cadaverine + 2-Oxoglutarate <=> 5-Aminopentanal + L-Glutamate (R12214, EC 2.6.1.82). Catalysed by putrescine aminotransferase: DJ92_4003.
* Thiamin monophosphate <=> Thiamine. Thiamin monophosphate + H2O <=> Thiamine + Orthophosphate (R02135, EC 3.1.3.1, 3.1.3.100). Catalysed by alkaline phosphatase: phoB, DJ92_3528; ribosome biogenesis GTPase / thiamine phosphate phosphatase: rsgA (DJ92_4570), rsgA (DJ92_948).
* Thiamine <=> Thiamin diphosphate. ATP + Thiamine <=> AMP + Thiamin diphosphate (R00619, EC 2.7.6.2). Catalysed by thiamine pyrophosphokinase: DJ92_946.
* UDP-N-acetyl-alpha-D-glucosamine <=> UDP-2-acetamido-2,6-dideoxy-beta-L-arabino-hexos-4-ulose. UDP-N-acetyl-alpha-D-glucosamine <=> UDP-2-acetamido-2,6-dideoxy-beta-L-arabino-hexos-4-ulose + H2O (R09697, EC 4.2.1.115). Catalysed by UDP-N-acetylglucosamine 4,6-dehydratase: pseB (DJ92_3828).
* UDP-N-acetyl-alpha-D-glucosamine <=> UDP-2-acetamido-4-dehydro-2,6-dideoxyglucose. UDP-N-acetyl-alpha-D-glucosamine <=> UDP-2-acetamido-4-dehydro-2,6-dideoxyglucose + H2O (R10266, EC 4.2.1.135). Catalysed by UDP-N-acetylglucosamine 4,6-dehydratase: DJ92_2330, DJ92_2364.
* 2-trans,6-trans-Farnesal <=> Farnesoic acid. 2-trans,6-trans-Farnesal + NAD+ + H2O <=> Farnesoic acid + NADH + H+ (R08146, EC 1.2.1.3). Catalysed by aldehyde dehydrogenase (NAD+): DJ92_3932, DJ92_5010, DJ92_5297, DJ92_537.
* L-Threonine <=> 2-Oxobutanoate. L-Threonine <=> 2-Oxobutanoate + Ammonia (R00996, EC 4.3.1.19). Catalysed by threonine dehydratase: ilvA (DJ92_3010), ilvA (DJ92_3574), ilvA (DJ92_4391).
* 7,8-Dihydroneopterin 3'-triphosphate <=> 6-Pyruvoyltetrahydropterin. 7,8-Dihydroneopterin 3'-triphosphate <=> 6-Pyruvoyltetrahydropterin + Triphosphate (R04286, EC 4.2.3.12). Catalysed by 6-pyruvoyltetrahydropterin/6-carboxytetrahydropterin synthase: queD.
* Ammonia <=> L-Glutamine. ATP + L-Glutamate + Ammonia <=> ADP + Orthophosphate + L-Glutamine (R00253, EC 6.3.1.2). Catalysed by glutamine synthetase: glnA (DJ92_680).
* (2R)-3-Sulfolactate <=> 3-Sulfopyruvate. (2R)-3-Sulfolactate + NAD+ <=> 3-Sulfopyruvate + NADH + H+ (R07136, EC 1.1.1.37). Catalysed by malate dehydrogenase: mdh.
* L-Arginine <=> L-Ornithine + Urea. L-Arginine + H2O <=> L-Ornithine + Urea (R00551, EC 3.5.3.1). Catalysed by arginase: rocF (DJ92_2775).
* Propanoyl-CoA <=> Propenoyl-CoA. Electron-transferring flavoprotein + Propanoyl-CoA <=> Reduced electron-transferring flavoprotein + Propenoyl-CoA (R04432, EC 1.3.8.1). Catalysed by butyryl-CoA dehydrogenase: DJ92_2435.
* 3-Oxopropanoate <=> Acetyl-CoA. 3-Oxopropanoate + CoA + NAD+ <=> Acetyl-CoA + CO2 + NADH + H+ (R00705, EC 1.2.1.18, 1.2.1.27). Catalysed by malonate-semialdehyde dehydrogenase (acetylating) / methylmalonate-semialdehyde dehydrogenase: mmsA (DJ92_4935).
* 3-Oxopropanoate <=> Acetyl-CoA. 3-Oxopropanoate + CoA + NADP+ <=> Acetyl-CoA + CO2 + NADPH + H+ (R00706, EC 1.2.1.18). Catalysed by malonate-semialdehyde dehydrogenase (acetylating) / methylmalonate-semialdehyde dehydrogenase: mmsA.
* O-Phospho-L-homoserine <=> L-Threonine. O-Phospho-L-homoserine + H2O <=> L-Threonine + Orthophosphate (R01466, EC 4.2.3.1). Catalysed by threonine synthase: thrC (DJ92_2492), thrC (DJ92_4538).
* Acetoacetate <=> (R)-3-Hydroxybutanoate. (R)-3-Hydroxybutanoate + NAD+ <=> Acetoacetate + NADH + H+ (R01361, EC 1.1.1.30). Catalysed by 3-hydroxybutyrate dehydrogenase: DJ92_1125.
* L-Serine <=> Pyruvate. L-Serine <=> Pyruvate + Ammonia (R00220, EC 4.3.1.17, 4.3.1.19). Catalysed by L-serine dehydratase: sdaAA (DJ92_1236), sdaAB (DJ92_1237), sdaAB (DJ92_3577), sdaAA (DJ92_3578), sdaAB (DJ92_5564); threonine dehydratase: ilvA.
* 3-Aminopropanal <=> beta-Alanine. 3-Aminopropanal + NAD+ + H2O <=> beta-Alanine + NADH + H+ (R00904, EC 1.2.1.3). Catalysed by aldehyde dehydrogenase (NAD+): DJ92_3932, DJ92_5010, DJ92_5297, DJ92_537.
* 8-Amino-7-(carboxyamino)nonanoate <=> Dethiobiotin. 8-Amino-7-(carboxyamino)nonanoate + ATP <=> Dethiobiotin + ADP + Orthophosphate (R12934, EC 6.3.3.3). Catalysed by dethiobiotin synthetase: bioD.
* UDP-N-acetyl-alpha-D-glucosamine <=> UDP-N-acetyl-2-amino-2-deoxy-D-glucuronate. UDP-N-acetyl-alpha-D-glucosamine + 2 NAD+ + H2O <=> UDP-N-acetyl-2-amino-2-deoxy-D-glucuronate + 2 NADH + 2 H+ (R00421, EC 1.1.1.136). Catalysed by UDP-N-acetyl-D-glucosamine dehydrogenase: DJ92_2327.
* Decaprenol phosphate + UDP-N-acetyl-D-glucosamine <=> GlcNAc-pyrophosphoryldecaprenol. UDP-N-acetyl-D-glucosamine + Decaprenol phosphate <=> UMP + GlcNAc-pyrophosphoryldecaprenol (R12075, EC 2.7.8.35). Catalysed by UDP-GlcNAc:undecaprenyl-phosphate/decaprenyl-phosphate GlcNAc-1-phosphate transferase: DJ92_2254.
* 1D-myo-Inositol 3-phosphate <=> myo-Inositol. 1D-myo-Inositol 3-phosphate + H2O <=> myo-Inositol + Orthophosphate (R01187, EC 3.1.3.25). Catalysed by myo-inositol-1(or 4)-monophosphatase: DJ92_1050, DJ92_5558.
* N4-Acetylaminobutanal <=> 4-Acetamidobutanoate. N4-Acetylaminobutanal + NAD+ + H2O <=> 4-Acetamidobutanoate + NADH + H+ (R05050, EC 1.2.1.3). Catalysed by aldehyde dehydrogenase (NAD+): DJ92_3932, DJ92_5010, DJ92_5297, DJ92_537.
* gamma-L-Glutamylputrescine <=> gamma-Glutamyl-gamma-aminobutyraldehyde. gamma-L-Glutamylputrescine + H2O + Oxygen <=> gamma-Glutamyl-gamma-aminobutyraldehyde + Ammonia + Hydrogen peroxide (R07415, EC 1.4.3.-). Catalysed by gamma-glutamylputrescine oxidase: DJ92_475.
* 1-Acyl-sn-glycerol 3-phosphate <=> Phosphatidate. Phosphatidate + CoA <=> 1-Acyl-sn-glycerol 3-phosphate + Acyl-CoA (R02241, EC 2.3.1.51). Catalysed by 1-acyl-sn-glycerol-3-phosphate acyltransferase: DJ92_2799, DJ92_4801.
* [Lipoyl-carrier protein E2]-N6-octanoyl-L-lysine <=> Enzyme N6-(dihydrolipoyl)lysine. [Lipoyl-carrier protein E2]-N6-octanoyl-L-lysine + [Fe-S] cluster scaffold protein carrying a [4Fe-4S]2+ cluster + 2 S-Adenosyl-L-methionine + 2 Reduced [2Fe-2S] ferredoxin + 8 H+ <=> Enzyme N6-(dihydrolipoyl)lysine + [Fe-S] cluster scaffold protein + 2 Hydrogen sulfide + 4 Fe2+ + 2 L-Methionine + 2 5'-Deoxyadenosine + 2 Oxidized [2Fe-2S] ferredoxin (R12423, EC 2.8.1.8). Catalysed by lipoyl synthase: lipA.
* 2,5-Dioxopentanoate <=> 2-Oxoglutarate. 2,5-Dioxopentanoate + NADP+ + H2O <=> 2-Oxoglutarate + NADPH + H+ (R00264, EC 1.2.1.3). Catalysed by aldehyde dehydrogenase (NAD+): DJ92_3932, DJ92_5010, DJ92_5297, DJ92_537.
* 1,6-Anhydro-N-acetyl-beta-muramate <=> N-Acetylmuramic acid 6-phosphate. ATP + 1,6-Anhydro-N-acetyl-beta-muramate + H2O <=> ADP + N-Acetylmuramic acid 6-phosphate (R12755, EC 2.7.1.170). Catalysed by anhydro-N-acetylmuramic acid kinase: DJ92_5051.
* Prephenate <=> 3-(4-Hydroxyphenyl)pyruvate. Prephenate + NAD+ <=> 3-(4-Hydroxyphenyl)pyruvate + CO2 + NADH + H+ (R01728, EC 1.3.1.12). Catalysed by prephenate dehydrogenase: DJ92_33.
* alpha-D-Glucose 6-phosphate <=> D-Glucose 1-phosphate. D-Glucose 1-phosphate <=> alpha-D-Glucose 6-phosphate (R00959, EC 5.4.2.2). Catalysed by phosphoglucomutase: pgcA.
* Fe-coproporphyrin III <=> Heme. Fe-coproporphyrin III + 2 S-Adenosyl-L-methionine <=> Heme + 2 CO2 + 2 5'-Deoxyadenosine + 2 L-Methionine (R12002, EC 1.3.98.6). Catalysed by AdoMet-dependent heme synthase: DJ92_2126.
* L-Ornithine <=> D-Ornithine (R00672, EC 5.1.1.10). Catalysed by amino-acid racemase: DJ92_1847, DJ92_4786.
* L-Arogenate <=> L-Phenylalanine. L-Arogenate <=> L-Phenylalanine + H2O + CO2 (R00691, EC 4.2.1.51). Catalysed by prephenate dehydratase: DJ92_1532.
* L-Glutamate 5-semialdehyde <=> L-Glutamate. L-Glutamate 5-semialdehyde + NADP+ + H2O <=> L-Glutamate + NADPH + H+ (R13148, EC 1.2.1.88). Catalysed by 1-pyrroline-5-carboxylate dehydrogenase: pruA (DJ92_2937).
* Betaine aldehyde <=> Betaine. Betaine aldehyde + NAD+ + H2O <=> Betaine + NADH + 2 H+ (R02565, EC 1.2.1.8). Catalysed by betaine-aldehyde dehydrogenase: DJ92_4002, gbsA (DJ92_474).
* Betaine aldehyde <=> Betaine. Betaine aldehyde + NADP+ + H2O <=> Betaine + NADPH + 2 H+ (R02566, EC 1.2.1.8). Catalysed by betaine-aldehyde dehydrogenase: DJ92_4002, gbsA.
* Nitrate <=> Nitrite. Nitrate + Hydroquinone <=> Nitrite + Quinone + H2O (R09497, EC 1.7.5.1). Catalysed by nitrate reductase / nitrite oxidoreductase, alpha subunit: DJ92_1820; nitrate reductase / nitrite oxidoreductase, beta subunit: narH; nitrate reductase gamma subunit: narI.
* UDP-N-acetyl-alpha-D-glucosamine <=> UDP-N-acetyl-D-mannosamine (R00420, EC 5.1.3.14). Catalysed by UDP-N-acetylglucosamine 2-epimerase (non-hydrolysing): DJ92_2252.
* Hexadecanoic acid <=> Palmitoyl-CoA. ATP + Hexadecanoic acid + CoA <=> AMP + Palmitoyl-CoA + Diphosphate (R01280, EC 6.2.1.3). Catalysed by long-chain-fatty-acid---CoA ligase: DJ92_1619, DJ92_3729, DJ92_5042.
* Ubiquinone + NADH + H+ => Ubiquinol + NAD+. Ubiquinone + NADH + H+ + 4 H+ <=> Ubiquinol + NAD+ + 4 H+ (R11945, EC 7.1.1.2). Catalysed by NADH-quinone oxidoreductase subunit A: ndhC (DJ92_2396); NADH-quinone oxidoreductase subunit B: nqo6 (DJ92_2395); NADH-quinone oxidoreductase subunit C: DJ92_2394; NADH-quinone oxidoreductase subunit D: nuoD (DJ92_2393), subunit; NADH-quinone oxidoreductase subunit H: DJ92_2392; NADH-quinone oxidoreductase subunit I: DJ92_2391; NADH-quinone oxidoreductase subunit J: DJ92_2390; NADH-quinone oxidoreductase subunit K: DJ92_2389; NADH-quinone oxidoreductase subunit L: DJ92_2388; NADH-quinone oxidoreductase subunit M: DJ92_2387; NADH-quinone oxidoreductase subunit N: DJ92_2386.
* D-Ribose 5-phosphate <=> 5-Phospho-alpha-D-ribose 1-diphosphate. ATP + D-Ribose 5-phosphate <=> AMP + 5-Phospho-alpha-D-ribose 1-diphosphate (R01049, EC 2.7.6.1). Catalysed by ribose-phosphate pyrophosphokinase: prs (DJ92_2641).
* D-Ribose 5-phosphate + D-Glyceraldehyde 3-phosphate + L-Glutamine <=> Pyridoxal phosphate. D-Ribose 5-phosphate + D-Glyceraldehyde 3-phosphate + L-Glutamine <=> Pyridoxal phosphate + L-Glutamate + 3 H2O + Orthophosphate (R10089, EC 4.3.3.6). Catalysed by pyridoxal 5'-phosphate synthase pdxS subunit: DJ92_2599; pyridoxal 5'-phosphate synthase pdxT subunit: pdxT (DJ92_2600).
* 2-Oxoadipate <=> Glutaryl-CoA. 2-Oxoadipate + CoA + NAD+ <=> Glutaryl-CoA + CO2 + NADH + H+ (R01933, EC 1.2.1.-). Catalysed by dihydrolipoyl dehydrogenase: lpdA; 2-oxoglutarate dehydrogenase E2 component (dihydrolipoamide succinyltransferase): sucB.
* Malonyl-[acyl-carrier protein] + Hexadecanoyl-[acp] <=> 3-Oxostearoyl-[acp]. Hexadecanoyl-[acp] + Malonyl-[acyl-carrier protein] <=> 3-Oxostearoyl-[acp] + Acyl-carrier protein + CO2 (R07762, EC 2.3.1.179). Catalysed by 3-oxoacyl-[acyl-carrier-protein] synthase II: fabF.
* 3-Oxostearoyl-[acp] <=> (3R)-3-Hydroxyoctadecanoyl-[acyl-carrier protein]. 3-Oxostearoyl-[acp] + NADPH + H+ <=> (3R)-3-Hydroxyoctadecanoyl-[acyl-carrier protein] + NADP+ (R07763, EC 1.1.1.100). Catalysed by 3-oxoacyl-[acyl-carrier protein] reductase: DJ92_1711, DJ92_306, DJ92_3717, DJ92_4385, DJ92_4608, DJ92_538, DJ92_828, fabG.
* (3R)-3-Hydroxyoctadecanoyl-[acyl-carrier protein] <=> (2E)-Octadecenoyl-[acp]. (3R)-3-Hydroxyoctadecanoyl-[acyl-carrier protein] <=> (2E)-Octadecenoyl-[acp] + H2O (R07764, EC 2.3.1.-, 4.2.1.-). Catalysed by 3-hydroxyacyl-[acyl-carrier-protein] dehydratase: fabZ, DJ92_5368.
* (2E)-Octadecenoyl-[acp] <=> Octadecanoyl-[acyl-carrier protein]. (2E)-Octadecenoyl-[acp] + NADH + H+ <=> Octadecanoyl-[acyl-carrier protein] + NAD+ (R07765, EC 1.3.1.9). Catalysed by enoyl-[acyl-carrier protein] reductase I: fabI.
* Octanoic acid <=> [Lipoyl-carrier protein E2]-N6-octanoyl-L-lysine. ATP + Octanoic acid + Lipoyl-carrier protein E2 <=> [Lipoyl-carrier protein E2]-N6-octanoyl-L-lysine + AMP + Diphosphate (R12429, EC 6.3.1.20). Catalysed by lipoate---protein ligase: DJ92_3728.
* Retinol <=> Retinal. Retinol + NAD+ <=> Retinal + NADH + H+ (R02124, EC 1.1.1.1). Catalysed by alcohol dehydrogenase, propanol-preferring: adhT (DJ92_1658).
* CoA <=> Acyl-carrier protein. CoA + Apo-[acyl-carrier protein] <=> Adenosine 3',5'-bisphosphate + Acyl-carrier protein (R01625, EC 2.7.8.7, 2.7.8.-). Catalysed by holo-[acyl-carrier protein] synthase: acpS (DJ92_2844); 4'-phosphopantetheinyl transferase: DJ92_4910, DJ92_4950.
* Butanoyl-CoA <=> Acetoacetyl-CoA. Butanoyl-CoA + Acetoacetate <=> Butanoic acid + Acetoacetyl-CoA (R01365, EC 2.8.3.9). Catalysed by acetate CoA/acetoacetate CoA-transferase alpha subunit: DJ92_4847; acetate CoA/acetoacetate CoA-transferase beta subunit: DJ92_4848.
* Acetoacetyl-CoA <=> Acetoacetate. ATP + Acetoacetate + CoA <=> AMP + Diphosphate + Acetoacetyl-CoA (R01357, EC 6.2.1.16). Catalysed by acetoacetyl-CoA synthetase: DJ92_4236.
* Acetoacetyl-CoA <=> Acetoacetate. Acetoacetyl-CoA + Acetate <=> Acetoacetate + Acetyl-CoA (R01359, EC 2.8.3.8). Catalysed by acetate CoA/acetoacetate CoA-transferase alpha subunit: DJ92_4847; acetate CoA/acetoacetate CoA-transferase beta subunit: DJ92_4848.
* Acetoacetyl-CoA <=> (S)-3-Hydroxybutanoyl-CoA. (S)-3-Hydroxybutanoyl-CoA + NADP+ <=> Acetoacetyl-CoA + NADPH + H+ (R01976, EC 1.1.1.157). Catalysed by 3-hydroxybutyryl-CoA dehydrogenase: DJ92_1787, DJ92_2437.
* (R)-3-Hydroxybutanoyl-CoA <=> Poly-beta-hydroxybutyrate. n (R)-3-Hydroxybutanoyl-CoA <=> Poly-beta-hydroxybutyrate + n CoA (R04254, EC 2.3.1.304). Catalysed by poly[(R)-3-hydroxyalkanoate] polymerase subunit PhaC: phaC (DJ92_3964).

This pathway is Metabolic pathways - Bacillus pseudomycoides 219298.
KEGG pathway bmyc01100
